modelKMX_Insulin (edkerk/pcSecYeastSpecies): Reactions with no subsystem (part 110 of 115)
Organism: an organism or community that the file does not name
17127 reactions and 738 genes.

16911. r_KLMA_20359_peptide_translation
   899 ATP + 1798 H2O + 899 GTP + 30 Val-tRNA(Val) + 18 Ile-tRNA(Ile) + 34 Leu-tRNA(Leu) + Trp-tRNA(Trp) + 5 Met-tRNA(Met) + 3 Cys-tRNA(Cys) + 10 His-tRNA(His) + 8 Tyr-tRNA(Tyr) + 34 Ala-tRNA(Ala) + 19 Asn-tRNA(Asn) + 13 Gln-tRNA(Gln) + 21 Gly-tRNA(Gly) + 61 Lys-tRNA(Lys) + 16 Phe-tRNA(Phe) + 15 Pro-tRNA(Pro) + 35 Ser-tRNA(Ser) + 23 Thr-tRNA(Thr) + 25 Asp-tRNA(Asp) + 25 s_0428 + 53 s_0748 -> 1798 H+ + 899 ADP + 1798 phosphate + 899 GDP + 30 tRNA(Val), cytoplasmic + 18 tRNA(Ile), cytoplasmic + 34 tRNA(Leu), cytoplasmic + tRNA(Trp), cytoplasmic + 5 tRNA(Met), cytoplasmic + 3 tRNA(Cys), cytoplasmic + 10 tRNA(His), cytoplasmic + 8 tRNA(Tyr), cytoplasmic + 34 tRNA(Ala), cytoplasmic + 19 tRNA(Asn), cytoplasmic + 13 tRNA(Gln), cytoplasmic + 21 tRNA(Gly), cytoplasmic + 61 tRNA(Lys), cytoplasmic + 16 tRNA(Phe), cytoplasmic + 15 tRNA(Pro), cytoplasmic + 35 tRNA(Ser), cytoplasmic + 23 tRNA(Thr), cytoplasmic + 25 tRNA(Asp), cytoplasmic + 25 s_1583 + 53 s_1591 + KLMA 20359 peptide  (cytoplasm)

16912. r_KLMA_20373_peptide_translation
   1949 ATP + 3898 H2O + 1949 GTP + 56 Val-tRNA(Val) + 46 Ile-tRNA(Ile) + 86 Leu-tRNA(Leu) + 12 Trp-tRNA(Trp) + 27 Met-tRNA(Met) + 11 Cys-tRNA(Cys) + 22 His-tRNA(His) + 44 Tyr-tRNA(Tyr) + 51 Ala-tRNA(Ala) + 78 Asn-tRNA(Asn) + 39 Gln-tRNA(Gln) + 48 Gly-tRNA(Gly) + 71 Lys-tRNA(Lys) + 45 Phe-tRNA(Phe) + 57 Pro-tRNA(Pro) + 60 Ser-tRNA(Ser) + 32 Thr-tRNA(Thr) + 56 Asp-tRNA(Asp) + 50 s_0428 + 83 s_0748 -> 3898 H+ + 1949 ADP + 3898 phosphate + 1949 GDP + 56 tRNA(Val), cytoplasmic + 46 tRNA(Ile), cytoplasmic + 86 tRNA(Leu), cytoplasmic + 12 tRNA(Trp), cytoplasmic + 27 tRNA(Met), cytoplasmic + 11 tRNA(Cys), cytoplasmic + 22 tRNA(His), cytoplasmic + 44 tRNA(Tyr), cytoplasmic + 51 tRNA(Ala), cytoplasmic + 78 tRNA(Asn), cytoplasmic + 39 tRNA(Gln), cytoplasmic + 48 tRNA(Gly), cytoplasmic + 71 tRNA(Lys), cytoplasmic + 45 tRNA(Phe), cytoplasmic + 57 tRNA(Pro), cytoplasmic + 60 tRNA(Ser), cytoplasmic + 32 tRNA(Thr), cytoplasmic + 56 tRNA(Asp), cytoplasmic + 50 s_1583 + 83 s_1591 + KLMA 20373 peptide  (cytoplasm)

16913. r_KLMA_20398_peptide_translation
   1289 ATP + 2578 H2O + 1289 GTP + 40 Val-tRNA(Val) + 44 Ile-tRNA(Ile) + 72 Leu-tRNA(Leu) + 3 Trp-tRNA(Trp) + 11 Met-tRNA(Met) + 5 Cys-tRNA(Cys) + 11 His-tRNA(His) + 13 Tyr-tRNA(Tyr) + 28 Ala-tRNA(Ala) + 46 Asn-tRNA(Asn) + 31 Gln-tRNA(Gln) + 16 Gly-tRNA(Gly) + 51 Lys-tRNA(Lys) + 20 Phe-tRNA(Phe) + 21 Pro-tRNA(Pro) + 77 Ser-tRNA(Ser) + 41 Thr-tRNA(Thr) + 47 Asp-tRNA(Asp) + 23 s_0428 + 44 s_0748 -> 2578 H+ + 1289 ADP + 2578 phosphate + 1289 GDP + 40 tRNA(Val), cytoplasmic + 44 tRNA(Ile), cytoplasmic + 72 tRNA(Leu), cytoplasmic + 3 tRNA(Trp), cytoplasmic + 11 tRNA(Met), cytoplasmic + 5 tRNA(Cys), cytoplasmic + 11 tRNA(His), cytoplasmic + 13 tRNA(Tyr), cytoplasmic + 28 tRNA(Ala), cytoplasmic + 46 tRNA(Asn), cytoplasmic + 31 tRNA(Gln), cytoplasmic + 16 tRNA(Gly), cytoplasmic + 51 tRNA(Lys), cytoplasmic + 20 tRNA(Phe), cytoplasmic + 21 tRNA(Pro), cytoplasmic + 77 tRNA(Ser), cytoplasmic + 41 tRNA(Thr), cytoplasmic + 47 tRNA(Asp), cytoplasmic + 23 s_1583 + 44 s_1591 + KLMA 20398 peptide  (cytoplasm)

16914. r_KLMA_20403_peptide_translation
   301 ATP + 602 H2O + 301 GTP + 13 Val-tRNA(Val) + 5 Ile-tRNA(Ile) + 12 Leu-tRNA(Leu) + 2 Trp-tRNA(Trp) + 4 Met-tRNA(Met) + 10 His-tRNA(His) + 5 Tyr-tRNA(Tyr) + 13 Ala-tRNA(Ala) + 2 Asn-tRNA(Asn) + 2 Gln-tRNA(Gln) + 18 Gly-tRNA(Gly) + 19 Lys-tRNA(Lys) + 4 Phe-tRNA(Phe) + 8 Pro-tRNA(Pro) + 6 Ser-tRNA(Ser) + 6 Thr-tRNA(Thr) + 3 Asp-tRNA(Asp) + 11 s_0428 + 7 s_0748 -> 602 H+ + 301 ADP + 602 phosphate + 301 GDP + 13 tRNA(Val), cytoplasmic + 5 tRNA(Ile), cytoplasmic + 12 tRNA(Leu), cytoplasmic + 2 tRNA(Trp), cytoplasmic + 4 tRNA(Met), cytoplasmic + 10 tRNA(His), cytoplasmic + 5 tRNA(Tyr), cytoplasmic + 13 tRNA(Ala), cytoplasmic + 2 tRNA(Asn), cytoplasmic + 2 tRNA(Gln), cytoplasmic + 18 tRNA(Gly), cytoplasmic + 19 tRNA(Lys), cytoplasmic + 4 tRNA(Phe), cytoplasmic + 8 tRNA(Pro), cytoplasmic + 6 tRNA(Ser), cytoplasmic + 6 tRNA(Thr), cytoplasmic + 3 tRNA(Asp), cytoplasmic + 11 s_1583 + 7 s_1591 + KLMA 20403 peptide  (cytoplasm)

16915. r_KLMA_20409_peptide_translation
   1301 ATP + 2602 H2O + 1301 GTP + 32 Val-tRNA(Val) + 32 Ile-tRNA(Ile) + 71 Leu-tRNA(Leu) + 7 Trp-tRNA(Trp) + 7 Met-tRNA(Met) + 5 Cys-tRNA(Cys) + 11 His-tRNA(His) + 19 Tyr-tRNA(Tyr) + 44 Ala-tRNA(Ala) + 38 Asn-tRNA(Asn) + 30 Gln-tRNA(Gln) + 38 Gly-tRNA(Gly) + 66 Lys-tRNA(Lys) + 24 Phe-tRNA(Phe) + 31 Pro-tRNA(Pro) + 32 Ser-tRNA(Ser) + 27 Thr-tRNA(Thr) + 39 Asp-tRNA(Asp) + 36 s_0428 + 61 s_0748 -> 2602 H+ + 1301 ADP + 2602 phosphate + 1301 GDP + 32 tRNA(Val), cytoplasmic + 32 tRNA(Ile), cytoplasmic + 71 tRNA(Leu), cytoplasmic + 7 tRNA(Trp), cytoplasmic + 7 tRNA(Met), cytoplasmic + 5 tRNA(Cys), cytoplasmic + 11 tRNA(His), cytoplasmic + 19 tRNA(Tyr), cytoplasmic + 44 tRNA(Ala), cytoplasmic + 38 tRNA(Asn), cytoplasmic + 30 tRNA(Gln), cytoplasmic + 38 tRNA(Gly), cytoplasmic + 66 tRNA(Lys), cytoplasmic + 24 tRNA(Phe), cytoplasmic + 31 tRNA(Pro), cytoplasmic + 32 tRNA(Ser), cytoplasmic + 27 tRNA(Thr), cytoplasmic + 39 tRNA(Asp), cytoplasmic + 36 s_1583 + 61 s_1591 + KLMA 20409 peptide  (cytoplasm)

16916. r_KLMA_20411_peptide_translation
   949 ATP + 1898 H2O + 949 GTP + 36 Val-tRNA(Val) + 17 Ile-tRNA(Ile) + 44 Leu-tRNA(Leu) + 4 Trp-tRNA(Trp) + 9 Met-tRNA(Met) + 2 Cys-tRNA(Cys) + 9 His-tRNA(His) + 15 Tyr-tRNA(Tyr) + 37 Ala-tRNA(Ala) + 24 Asn-tRNA(Asn) + 24 Gln-tRNA(Gln) + 21 Gly-tRNA(Gly) + 37 Lys-tRNA(Lys) + 25 Phe-tRNA(Phe) + 18 Pro-tRNA(Pro) + 31 Ser-tRNA(Ser) + 13 Thr-tRNA(Thr) + 35 Asp-tRNA(Asp) + 23 s_0428 + 50 s_0748 -> 1898 H+ + 949 ADP + 1898 phosphate + 949 GDP + 36 tRNA(Val), cytoplasmic + 17 tRNA(Ile), cytoplasmic + 44 tRNA(Leu), cytoplasmic + 4 tRNA(Trp), cytoplasmic + 9 tRNA(Met), cytoplasmic + 2 tRNA(Cys), cytoplasmic + 9 tRNA(His), cytoplasmic + 15 tRNA(Tyr), cytoplasmic + 37 tRNA(Ala), cytoplasmic + 24 tRNA(Asn), cytoplasmic + 24 tRNA(Gln), cytoplasmic + 21 tRNA(Gly), cytoplasmic + 37 tRNA(Lys), cytoplasmic + 25 tRNA(Phe), cytoplasmic + 18 tRNA(Pro), cytoplasmic + 31 tRNA(Ser), cytoplasmic + 13 tRNA(Thr), cytoplasmic + 35 tRNA(Asp), cytoplasmic + 23 s_1583 + 50 s_1591 + KLMA 20411 peptide  (cytoplasm)

16917. r_KLMA_20437_peptide_translation
   1581 ATP + 3162 H2O + 1581 GTP + 52 Val-tRNA(Val) + 54 Ile-tRNA(Ile) + 82 Leu-tRNA(Leu) + 4 Trp-tRNA(Trp) + 17 Met-tRNA(Met) + 9 Cys-tRNA(Cys) + 3 His-tRNA(His) + 7 Tyr-tRNA(Tyr) + 58 Ala-tRNA(Ala) + 32 Asn-tRNA(Asn) + 23 Gln-tRNA(Gln) + 41 Gly-tRNA(Gly) + 66 Lys-tRNA(Lys) + 28 Phe-tRNA(Phe) + 46 Pro-tRNA(Pro) + 56 Ser-tRNA(Ser) + 38 Thr-tRNA(Thr) + 64 Asp-tRNA(Asp) + 44 s_0428 + 66 s_0748 -> 3162 H+ + 1581 ADP + 3162 phosphate + 1581 GDP + 52 tRNA(Val), cytoplasmic + 54 tRNA(Ile), cytoplasmic + 82 tRNA(Leu), cytoplasmic + 4 tRNA(Trp), cytoplasmic + 17 tRNA(Met), cytoplasmic + 9 tRNA(Cys), cytoplasmic + 3 tRNA(His), cytoplasmic + 7 tRNA(Tyr), cytoplasmic + 58 tRNA(Ala), cytoplasmic + 32 tRNA(Asn), cytoplasmic + 23 tRNA(Gln), cytoplasmic + 41 tRNA(Gly), cytoplasmic + 66 tRNA(Lys), cytoplasmic + 28 tRNA(Phe), cytoplasmic + 46 tRNA(Pro), cytoplasmic + 56 tRNA(Ser), cytoplasmic + 38 tRNA(Thr), cytoplasmic + 64 tRNA(Asp), cytoplasmic + 44 s_1583 + 66 s_1591 + KLMA 20437 peptide  (cytoplasm)

16918. r_KLMA_20442_peptide_translation
   767 ATP + 1534 H2O + 767 GTP + 20 Val-tRNA(Val) + 35 Ile-tRNA(Ile) + 46 Leu-tRNA(Leu) + 6 Met-tRNA(Met) + 5 His-tRNA(His) + 5 Tyr-tRNA(Tyr) + 5 Ala-tRNA(Ala) + 10 Asn-tRNA(Asn) + 31 Gln-tRNA(Gln) + 30 Gly-tRNA(Gly) + 35 Lys-tRNA(Lys) + 10 Phe-tRNA(Phe) + 10 Pro-tRNA(Pro) + 25 Ser-tRNA(Ser) + 35 Thr-tRNA(Thr) + 30 Asp-tRNA(Asp) + 20 s_0428 + 25 s_0748 -> 1534 H+ + 767 ADP + 1534 phosphate + 767 GDP + 20 tRNA(Val), cytoplasmic + 35 tRNA(Ile), cytoplasmic + 46 tRNA(Leu), cytoplasmic + 6 tRNA(Met), cytoplasmic + 5 tRNA(His), cytoplasmic + 5 tRNA(Tyr), cytoplasmic + 5 tRNA(Ala), cytoplasmic + 10 tRNA(Asn), cytoplasmic + 31 tRNA(Gln), cytoplasmic + 30 tRNA(Gly), cytoplasmic + 35 tRNA(Lys), cytoplasmic + 10 tRNA(Phe), cytoplasmic + 10 tRNA(Pro), cytoplasmic + 25 tRNA(Ser), cytoplasmic + 35 tRNA(Thr), cytoplasmic + 30 tRNA(Asp), cytoplasmic + 20 s_1583 + 25 s_1591 + KLMA 20442 peptide  (cytoplasm)

16919. r_KLMA_20443_peptide_translation
   3703 ATP + 7406 H2O + 3703 GTP + 124 Val-tRNA(Val) + 140 Ile-tRNA(Ile) + 236 Leu-tRNA(Leu) + 13 Trp-tRNA(Trp) + 35 Met-tRNA(Met) + 29 Cys-tRNA(Cys) + 31 His-tRNA(His) + 51 Tyr-tRNA(Tyr) + 101 Ala-tRNA(Ala) + 102 Asn-tRNA(Asn) + 59 Gln-tRNA(Gln) + 73 Gly-tRNA(Gly) + 152 Lys-tRNA(Lys) + 89 Phe-tRNA(Phe) + 48 Pro-tRNA(Pro) + 199 Ser-tRNA(Ser) + 80 Thr-tRNA(Thr) + 111 Asp-tRNA(Asp) + 62 s_0428 + 116 s_0748 -> 7406 H+ + 3703 ADP + 7406 phosphate + 3703 GDP + 124 tRNA(Val), cytoplasmic + 140 tRNA(Ile), cytoplasmic + 236 tRNA(Leu), cytoplasmic + 13 tRNA(Trp), cytoplasmic + 35 tRNA(Met), cytoplasmic + 29 tRNA(Cys), cytoplasmic + 31 tRNA(His), cytoplasmic + 51 tRNA(Tyr), cytoplasmic + 101 tRNA(Ala), cytoplasmic + 102 tRNA(Asn), cytoplasmic + 59 tRNA(Gln), cytoplasmic + 73 tRNA(Gly), cytoplasmic + 152 tRNA(Lys), cytoplasmic + 89 tRNA(Phe), cytoplasmic + 48 tRNA(Pro), cytoplasmic + 199 tRNA(Ser), cytoplasmic + 80 tRNA(Thr), cytoplasmic + 111 tRNA(Asp), cytoplasmic + 62 s_1583 + 116 s_1591 + KLMA 20443 peptide  (cytoplasm)

16920. r_KLMA_20478_peptide_translation
   959 ATP + 1918 H2O + 959 GTP + 35 Val-tRNA(Val) + 24 Ile-tRNA(Ile) + 44 Leu-tRNA(Leu) + 6 Trp-tRNA(Trp) + 11 Met-tRNA(Met) + 9 Cys-tRNA(Cys) + 8 His-tRNA(His) + 15 Tyr-tRNA(Tyr) + 31 Ala-tRNA(Ala) + 14 Asn-tRNA(Asn) + 10 Gln-tRNA(Gln) + 27 Gly-tRNA(Gly) + 67 Lys-tRNA(Lys) + 4 Phe-tRNA(Phe) + 21 Pro-tRNA(Pro) + 29 Ser-tRNA(Ser) + 21 Thr-tRNA(Thr) + 29 Asp-tRNA(Asp) + 27 s_0428 + 47 s_0748 -> 1918 H+ + 959 ADP + 1918 phosphate + 959 GDP + 35 tRNA(Val), cytoplasmic + 24 tRNA(Ile), cytoplasmic + 44 tRNA(Leu), cytoplasmic + 6 tRNA(Trp), cytoplasmic + 11 tRNA(Met), cytoplasmic + 9 tRNA(Cys), cytoplasmic + 8 tRNA(His), cytoplasmic + 15 tRNA(Tyr), cytoplasmic + 31 tRNA(Ala), cytoplasmic + 14 tRNA(Asn), cytoplasmic + 10 tRNA(Gln), cytoplasmic + 27 tRNA(Gly), cytoplasmic + 67 tRNA(Lys), cytoplasmic + 4 tRNA(Phe), cytoplasmic + 21 tRNA(Pro), cytoplasmic + 29 tRNA(Ser), cytoplasmic + 21 tRNA(Thr), cytoplasmic + 29 tRNA(Asp), cytoplasmic + 27 s_1583 + 47 s_1591 + KLMA 20478 peptide  (cytoplasm)

16921. r_KLMA_20482_peptide_translation
   645 ATP + 1290 H2O + 645 GTP + 19 Val-tRNA(Val) + 30 Ile-tRNA(Ile) + 33 Leu-tRNA(Leu) + Trp-tRNA(Trp) + 4 Met-tRNA(Met) + 2 Cys-tRNA(Cys) + 2 His-tRNA(His) + 3 Tyr-tRNA(Tyr) + 18 Ala-tRNA(Ala) + 16 Asn-tRNA(Asn) + 11 Gln-tRNA(Gln) + 10 Gly-tRNA(Gly) + 34 Lys-tRNA(Lys) + 10 Phe-tRNA(Phe) + 14 Pro-tRNA(Pro) + 22 Ser-tRNA(Ser) + 16 Thr-tRNA(Thr) + 19 Asp-tRNA(Asp) + 28 s_0428 + 30 s_0748 -> 1290 H+ + 645 ADP + 1290 phosphate + 645 GDP + 19 tRNA(Val), cytoplasmic + 30 tRNA(Ile), cytoplasmic + 33 tRNA(Leu), cytoplasmic + tRNA(Trp), cytoplasmic + 4 tRNA(Met), cytoplasmic + 2 tRNA(Cys), cytoplasmic + 2 tRNA(His), cytoplasmic + 3 tRNA(Tyr), cytoplasmic + 18 tRNA(Ala), cytoplasmic + 16 tRNA(Asn), cytoplasmic + 11 tRNA(Gln), cytoplasmic + 10 tRNA(Gly), cytoplasmic + 34 tRNA(Lys), cytoplasmic + 10 tRNA(Phe), cytoplasmic + 14 tRNA(Pro), cytoplasmic + 22 tRNA(Ser), cytoplasmic + 16 tRNA(Thr), cytoplasmic + 19 tRNA(Asp), cytoplasmic + 28 s_1583 + 30 s_1591 + KLMA 20482 peptide  (cytoplasm)

16922. r_KLMA_20492_peptide_translation
   241 ATP + 482 H2O + 241 GTP + 10 Val-tRNA(Val) + 6 Ile-tRNA(Ile) + 4 Leu-tRNA(Leu) + 3 Met-tRNA(Met) + 4 Cys-tRNA(Cys) + 3 His-tRNA(His) + 4 Tyr-tRNA(Tyr) + 17 Ala-tRNA(Ala) + 8 Asn-tRNA(Asn) + 3 Gly-tRNA(Gly) + 12 Lys-tRNA(Lys) + Phe-tRNA(Phe) + 8 Pro-tRNA(Pro) + 8 Ser-tRNA(Ser) + 2 Thr-tRNA(Thr) + 5 Asp-tRNA(Asp) + 19 s_0428 + 3 s_0748 -> 482 H+ + 241 ADP + 482 phosphate + 241 GDP + 10 tRNA(Val), cytoplasmic + 6 tRNA(Ile), cytoplasmic + 4 tRNA(Leu), cytoplasmic + 3 tRNA(Met), cytoplasmic + 4 tRNA(Cys), cytoplasmic + 3 tRNA(His), cytoplasmic + 4 tRNA(Tyr), cytoplasmic + 17 tRNA(Ala), cytoplasmic + 8 tRNA(Asn), cytoplasmic + 3 tRNA(Gly), cytoplasmic + 12 tRNA(Lys), cytoplasmic + tRNA(Phe), cytoplasmic + 8 tRNA(Pro), cytoplasmic + 8 tRNA(Ser), cytoplasmic + 2 tRNA(Thr), cytoplasmic + 5 tRNA(Asp), cytoplasmic + 19 s_1583 + 3 s_1591 + KLMA 20492 peptide  (cytoplasm)

16923. r_KLMA_20495_peptide_translation
   243 ATP + 486 H2O + 243 GTP + 11 Val-tRNA(Val) + 6 Ile-tRNA(Ile) + 7 Leu-tRNA(Leu) + Trp-tRNA(Trp) + 2 Met-tRNA(Met) + 2 His-tRNA(His) + 6 Tyr-tRNA(Tyr) + 6 Ala-tRNA(Ala) + 5 Asn-tRNA(Asn) + 4 Gln-tRNA(Gln) + 6 Gly-tRNA(Gly) + 14 Lys-tRNA(Lys) + 6 Phe-tRNA(Phe) + 4 Pro-tRNA(Pro) + 7 Ser-tRNA(Ser) + 13 Thr-tRNA(Thr) + 7 Asp-tRNA(Asp) + 3 s_0428 + 11 s_0748 -> 486 H+ + 243 ADP + 486 phosphate + 243 GDP + 11 tRNA(Val), cytoplasmic + 6 tRNA(Ile), cytoplasmic + 7 tRNA(Leu), cytoplasmic + tRNA(Trp), cytoplasmic + 2 tRNA(Met), cytoplasmic + 2 tRNA(His), cytoplasmic + 6 tRNA(Tyr), cytoplasmic + 6 tRNA(Ala), cytoplasmic + 5 tRNA(Asn), cytoplasmic + 4 tRNA(Gln), cytoplasmic + 6 tRNA(Gly), cytoplasmic + 14 tRNA(Lys), cytoplasmic + 6 tRNA(Phe), cytoplasmic + 4 tRNA(Pro), cytoplasmic + 7 tRNA(Ser), cytoplasmic + 13 tRNA(Thr), cytoplasmic + 7 tRNA(Asp), cytoplasmic + 3 s_1583 + 11 s_1591 + KLMA 20495 peptide  (cytoplasm)

16924. r_KLMA_20508_peptide_translation
   1293 ATP + 2586 H2O + 1293 GTP + 34 Val-tRNA(Val) + 54 Ile-tRNA(Ile) + 87 Leu-tRNA(Leu) + Trp-tRNA(Trp) + 9 Met-tRNA(Met) + 13 Cys-tRNA(Cys) + 8 His-tRNA(His) + 23 Tyr-tRNA(Tyr) + 35 Ala-tRNA(Ala) + 48 Asn-tRNA(Asn) + 31 Gln-tRNA(Gln) + 18 Gly-tRNA(Gly) + 57 Lys-tRNA(Lys) + 29 Phe-tRNA(Phe) + 24 Pro-tRNA(Pro) + 56 Ser-tRNA(Ser) + 28 Thr-tRNA(Thr) + 45 Asp-tRNA(Asp) + 13 s_0428 + 33 s_0748 -> 2586 H+ + 1293 ADP + 2586 phosphate + 1293 GDP + 34 tRNA(Val), cytoplasmic + 54 tRNA(Ile), cytoplasmic + 87 tRNA(Leu), cytoplasmic + tRNA(Trp), cytoplasmic + 9 tRNA(Met), cytoplasmic + 13 tRNA(Cys), cytoplasmic + 8 tRNA(His), cytoplasmic + 23 tRNA(Tyr), cytoplasmic + 35 tRNA(Ala), cytoplasmic + 48 tRNA(Asn), cytoplasmic + 31 tRNA(Gln), cytoplasmic + 18 tRNA(Gly), cytoplasmic + 57 tRNA(Lys), cytoplasmic + 29 tRNA(Phe), cytoplasmic + 24 tRNA(Pro), cytoplasmic + 56 tRNA(Ser), cytoplasmic + 28 tRNA(Thr), cytoplasmic + 45 tRNA(Asp), cytoplasmic + 13 s_1583 + 33 s_1591 + KLMA 20508 peptide  (cytoplasm)

16925. r_KLMA_20525_peptide_translation
   749 ATP + 1498 H2O + 749 GTP + 27 Val-tRNA(Val) + 19 Ile-tRNA(Ile) + 32 Leu-tRNA(Leu) + 7 Trp-tRNA(Trp) + 13 Met-tRNA(Met) + 4 Cys-tRNA(Cys) + 10 His-tRNA(His) + 26 Tyr-tRNA(Tyr) + 18 Ala-tRNA(Ala) + 21 Asn-tRNA(Asn) + 14 Gln-tRNA(Gln) + 13 Gly-tRNA(Gly) + 27 Lys-tRNA(Lys) + 17 Phe-tRNA(Phe) + 15 Pro-tRNA(Pro) + 18 Ser-tRNA(Ser) + 14 Thr-tRNA(Thr) + 28 Asp-tRNA(Asp) + 26 s_0428 + 25 s_0748 -> 1498 H+ + 749 ADP + 1498 phosphate + 749 GDP + 27 tRNA(Val), cytoplasmic + 19 tRNA(Ile), cytoplasmic + 32 tRNA(Leu), cytoplasmic + 7 tRNA(Trp), cytoplasmic + 13 tRNA(Met), cytoplasmic + 4 tRNA(Cys), cytoplasmic + 10 tRNA(His), cytoplasmic + 26 tRNA(Tyr), cytoplasmic + 18 tRNA(Ala), cytoplasmic + 21 tRNA(Asn), cytoplasmic + 14 tRNA(Gln), cytoplasmic + 13 tRNA(Gly), cytoplasmic + 27 tRNA(Lys), cytoplasmic + 17 tRNA(Phe), cytoplasmic + 15 tRNA(Pro), cytoplasmic + 18 tRNA(Ser), cytoplasmic + 14 tRNA(Thr), cytoplasmic + 28 tRNA(Asp), cytoplasmic + 26 s_1583 + 25 s_1591 + KLMA 20525 peptide  (cytoplasm)

16926. r_KLMA_20540_peptide_translation
   505 ATP + 1010 H2O + 505 GTP + 12 Val-tRNA(Val) + 17 Ile-tRNA(Ile) + 25 Leu-tRNA(Leu) + Trp-tRNA(Trp) + 5 Met-tRNA(Met) + 2 His-tRNA(His) + 16 Tyr-tRNA(Tyr) + 23 Ala-tRNA(Ala) + 9 Asn-tRNA(Asn) + 11 Gln-tRNA(Gln) + 17 Gly-tRNA(Gly) + 17 Lys-tRNA(Lys) + 4 Phe-tRNA(Phe) + 5 Pro-tRNA(Pro) + 18 Ser-tRNA(Ser) + 22 Thr-tRNA(Thr) + 13 Asp-tRNA(Asp) + 12 s_0428 + 23 s_0748 -> 1010 H+ + 505 ADP + 1010 phosphate + 505 GDP + 12 tRNA(Val), cytoplasmic + 17 tRNA(Ile), cytoplasmic + 25 tRNA(Leu), cytoplasmic + tRNA(Trp), cytoplasmic + 5 tRNA(Met), cytoplasmic + 2 tRNA(His), cytoplasmic + 16 tRNA(Tyr), cytoplasmic + 23 tRNA(Ala), cytoplasmic + 9 tRNA(Asn), cytoplasmic + 11 tRNA(Gln), cytoplasmic + 17 tRNA(Gly), cytoplasmic + 17 tRNA(Lys), cytoplasmic + 4 tRNA(Phe), cytoplasmic + 5 tRNA(Pro), cytoplasmic + 18 tRNA(Ser), cytoplasmic + 22 tRNA(Thr), cytoplasmic + 13 tRNA(Asp), cytoplasmic + 12 s_1583 + 23 s_1591 + KLMA 20540 peptide  (cytoplasm)

16927. r_KLMA_20558_peptide_translation
   275 ATP + 550 H2O + 275 GTP + 15 Val-tRNA(Val) + 6 Ile-tRNA(Ile) + 7 Leu-tRNA(Leu) + Trp-tRNA(Trp) + 2 Met-tRNA(Met) + 5 His-tRNA(His) + 4 Tyr-tRNA(Tyr) + 12 Ala-tRNA(Ala) + 4 Asn-tRNA(Asn) + 4 Gln-tRNA(Gln) + 8 Gly-tRNA(Gly) + 22 Lys-tRNA(Lys) + 9 Phe-tRNA(Phe) + 6 Pro-tRNA(Pro) + 4 Ser-tRNA(Ser) + 8 Thr-tRNA(Thr) + 2 Asp-tRNA(Asp) + 8 s_0428 + 10 s_0748 -> 550 H+ + 275 ADP + 550 phosphate + 275 GDP + 15 tRNA(Val), cytoplasmic + 6 tRNA(Ile), cytoplasmic + 7 tRNA(Leu), cytoplasmic + tRNA(Trp), cytoplasmic + 2 tRNA(Met), cytoplasmic + 5 tRNA(His), cytoplasmic + 4 tRNA(Tyr), cytoplasmic + 12 tRNA(Ala), cytoplasmic + 4 tRNA(Asn), cytoplasmic + 4 tRNA(Gln), cytoplasmic + 8 tRNA(Gly), cytoplasmic + 22 tRNA(Lys), cytoplasmic + 9 tRNA(Phe), cytoplasmic + 6 tRNA(Pro), cytoplasmic + 4 tRNA(Ser), cytoplasmic + 8 tRNA(Thr), cytoplasmic + 2 tRNA(Asp), cytoplasmic + 8 s_1583 + 10 s_1591 + KLMA 20558 peptide  (cytoplasm)

16928. r_KLMA_20590_peptide_translation
   221 ATP + 442 H2O + 221 GTP + 4 Val-tRNA(Val) + 6 Ile-tRNA(Ile) + 9 Leu-tRNA(Leu) + 3 Met-tRNA(Met) + 2 Tyr-tRNA(Tyr) + 27 Ala-tRNA(Ala) + Asn-tRNA(Asn) + 2 Gln-tRNA(Gln) + 11 Gly-tRNA(Gly) + 7 Lys-tRNA(Lys) + 3 Phe-tRNA(Phe) + 2 Pro-tRNA(Pro) + 8 Ser-tRNA(Ser) + 2 Thr-tRNA(Thr) + 6 Asp-tRNA(Asp) + 17 s_0748 -> 442 H+ + 221 ADP + 442 phosphate + 221 GDP + 4 tRNA(Val), cytoplasmic + 6 tRNA(Ile), cytoplasmic + 9 tRNA(Leu), cytoplasmic + 3 tRNA(Met), cytoplasmic + 2 tRNA(Tyr), cytoplasmic + 27 tRNA(Ala), cytoplasmic + tRNA(Asn), cytoplasmic + 2 tRNA(Gln), cytoplasmic + 11 tRNA(Gly), cytoplasmic + 7 tRNA(Lys), cytoplasmic + 3 tRNA(Phe), cytoplasmic + 2 tRNA(Pro), cytoplasmic + 8 tRNA(Ser), cytoplasmic + 2 tRNA(Thr), cytoplasmic + 6 tRNA(Asp), cytoplasmic + 17 s_1591 + KLMA 20590 peptide  (cytoplasm)

16929. r_KLMA_20630_peptide_translation
   995 ATP + 1990 H2O + 995 GTP + 29 Val-tRNA(Val) + 18 Ile-tRNA(Ile) + 31 Leu-tRNA(Leu) + 9 Trp-tRNA(Trp) + 7 Met-tRNA(Met) + 2 Cys-tRNA(Cys) + 11 His-tRNA(His) + 12 Tyr-tRNA(Tyr) + 20 Ala-tRNA(Ala) + 47 Asn-tRNA(Asn) + 11 Gln-tRNA(Gln) + 19 Gly-tRNA(Gly) + 51 Lys-tRNA(Lys) + 28 Phe-tRNA(Phe) + 15 Pro-tRNA(Pro) + 35 Ser-tRNA(Ser) + 26 Thr-tRNA(Thr) + 35 Asp-tRNA(Asp) + 31 s_0428 + 60 s_0748 -> 1990 H+ + 995 ADP + 1990 phosphate + 995 GDP + 29 tRNA(Val), cytoplasmic + 18 tRNA(Ile), cytoplasmic + 31 tRNA(Leu), cytoplasmic + 9 tRNA(Trp), cytoplasmic + 7 tRNA(Met), cytoplasmic + 2 tRNA(Cys), cytoplasmic + 11 tRNA(His), cytoplasmic + 12 tRNA(Tyr), cytoplasmic + 20 tRNA(Ala), cytoplasmic + 47 tRNA(Asn), cytoplasmic + 11 tRNA(Gln), cytoplasmic + 19 tRNA(Gly), cytoplasmic + 51 tRNA(Lys), cytoplasmic + 28 tRNA(Phe), cytoplasmic + 15 tRNA(Pro), cytoplasmic + 35 tRNA(Ser), cytoplasmic + 26 tRNA(Thr), cytoplasmic + 35 tRNA(Asp), cytoplasmic + 31 s_1583 + 60 s_1591 + KLMA 20630 peptide  (cytoplasm)

16930. r_KLMA_20656_peptide_translation
   851 ATP + 1702 H2O + 851 GTP + 16 Val-tRNA(Val) + 25 Ile-tRNA(Ile) + 57 Leu-tRNA(Leu) + Trp-tRNA(Trp) + 15 Met-tRNA(Met) + 7 Cys-tRNA(Cys) + 8 His-tRNA(His) + 22 Tyr-tRNA(Tyr) + 34 Ala-tRNA(Ala) + 16 Asn-tRNA(Asn) + 21 Gln-tRNA(Gln) + 15 Gly-tRNA(Gly) + 38 Lys-tRNA(Lys) + 15 Phe-tRNA(Phe) + 7 Pro-tRNA(Pro) + 30 Ser-tRNA(Ser) + 26 Thr-tRNA(Thr) + 29 Asp-tRNA(Asp) + 12 s_0428 + 31 s_0748 -> 1702 H+ + 851 ADP + 1702 phosphate + 851 GDP + 16 tRNA(Val), cytoplasmic + 25 tRNA(Ile), cytoplasmic + 57 tRNA(Leu), cytoplasmic + tRNA(Trp), cytoplasmic + 15 tRNA(Met), cytoplasmic + 7 tRNA(Cys), cytoplasmic + 8 tRNA(His), cytoplasmic + 22 tRNA(Tyr), cytoplasmic + 34 tRNA(Ala), cytoplasmic + 16 tRNA(Asn), cytoplasmic + 21 tRNA(Gln), cytoplasmic + 15 tRNA(Gly), cytoplasmic + 38 tRNA(Lys), cytoplasmic + 15 tRNA(Phe), cytoplasmic + 7 tRNA(Pro), cytoplasmic + 30 tRNA(Ser), cytoplasmic + 26 tRNA(Thr), cytoplasmic + 29 tRNA(Asp), cytoplasmic + 12 s_1583 + 31 s_1591 + KLMA 20656 peptide  (cytoplasm)

16931. r_KLMA_20661_peptide_translation
   503 ATP + 1006 H2O + 503 GTP + 18 Val-tRNA(Val) + 15 Ile-tRNA(Ile) + 23 Leu-tRNA(Leu) + 2 Trp-tRNA(Trp) + 5 Met-tRNA(Met) + 4 His-tRNA(His) + 9 Tyr-tRNA(Tyr) + 22 Ala-tRNA(Ala) + 7 Asn-tRNA(Asn) + 9 Gln-tRNA(Gln) + 23 Gly-tRNA(Gly) + 18 Lys-tRNA(Lys) + 9 Phe-tRNA(Phe) + 12 Pro-tRNA(Pro) + 19 Ser-tRNA(Ser) + 16 Thr-tRNA(Thr) + 14 Asp-tRNA(Asp) + 10 s_0428 + 16 s_0748 -> 1006 H+ + 503 ADP + 1006 phosphate + 503 GDP + 18 tRNA(Val), cytoplasmic + 15 tRNA(Ile), cytoplasmic + 23 tRNA(Leu), cytoplasmic + 2 tRNA(Trp), cytoplasmic + 5 tRNA(Met), cytoplasmic + 4 tRNA(His), cytoplasmic + 9 tRNA(Tyr), cytoplasmic + 22 tRNA(Ala), cytoplasmic + 7 tRNA(Asn), cytoplasmic + 9 tRNA(Gln), cytoplasmic + 23 tRNA(Gly), cytoplasmic + 18 tRNA(Lys), cytoplasmic + 9 tRNA(Phe), cytoplasmic + 12 tRNA(Pro), cytoplasmic + 19 tRNA(Ser), cytoplasmic + 16 tRNA(Thr), cytoplasmic + 14 tRNA(Asp), cytoplasmic + 10 s_1583 + 16 s_1591 + KLMA 20661 peptide  (cytoplasm)

16932. r_KLMA_20662_peptide_translation
   1759 ATP + 3518 H2O + 1759 GTP + 41 Val-tRNA(Val) + 42 Ile-tRNA(Ile) + 57 Leu-tRNA(Leu) + 7 Trp-tRNA(Trp) + 20 Met-tRNA(Met) + 10 His-tRNA(His) + 11 Tyr-tRNA(Tyr) + 54 Ala-tRNA(Ala) + 46 Asn-tRNA(Asn) + 31 Gln-tRNA(Gln) + 42 Gly-tRNA(Gly) + 109 Lys-tRNA(Lys) + 21 Phe-tRNA(Phe) + 22 Pro-tRNA(Pro) + 83 Ser-tRNA(Ser) + 35 Thr-tRNA(Thr) + 84 Asp-tRNA(Asp) + 51 s_0428 + 113 s_0748 -> 3518 H+ + 1759 ADP + 3518 phosphate + 1759 GDP + 41 tRNA(Val), cytoplasmic + 42 tRNA(Ile), cytoplasmic + 57 tRNA(Leu), cytoplasmic + 7 tRNA(Trp), cytoplasmic + 20 tRNA(Met), cytoplasmic + 10 tRNA(His), cytoplasmic + 11 tRNA(Tyr), cytoplasmic + 54 tRNA(Ala), cytoplasmic + 46 tRNA(Asn), cytoplasmic + 31 tRNA(Gln), cytoplasmic + 42 tRNA(Gly), cytoplasmic + 109 tRNA(Lys), cytoplasmic + 21 tRNA(Phe), cytoplasmic + 22 tRNA(Pro), cytoplasmic + 83 tRNA(Ser), cytoplasmic + 35 tRNA(Thr), cytoplasmic + 84 tRNA(Asp), cytoplasmic + 51 s_1583 + 113 s_1591 + KLMA 20662 peptide  (cytoplasm)

16933. r_KLMA_20682_peptide_translation
   1231 ATP + 2462 H2O + 1231 GTP + 32 Val-tRNA(Val) + 29 Ile-tRNA(Ile) + 47 Leu-tRNA(Leu) + 3 Trp-tRNA(Trp) + 9 Met-tRNA(Met) + 5 His-tRNA(His) + 10 Tyr-tRNA(Tyr) + 34 Ala-tRNA(Ala) + 38 Asn-tRNA(Asn) + 26 Gln-tRNA(Gln) + 22 Gly-tRNA(Gly) + 60 Lys-tRNA(Lys) + 21 Phe-tRNA(Phe) + 15 Pro-tRNA(Pro) + 57 Ser-tRNA(Ser) + 25 Thr-tRNA(Thr) + 61 Asp-tRNA(Asp) + 21 s_0428 + 100 s_0748 -> 2462 H+ + 1231 ADP + 2462 phosphate + 1231 GDP + 32 tRNA(Val), cytoplasmic + 29 tRNA(Ile), cytoplasmic + 47 tRNA(Leu), cytoplasmic + 3 tRNA(Trp), cytoplasmic + 9 tRNA(Met), cytoplasmic + 5 tRNA(His), cytoplasmic + 10 tRNA(Tyr), cytoplasmic + 34 tRNA(Ala), cytoplasmic + 38 tRNA(Asn), cytoplasmic + 26 tRNA(Gln), cytoplasmic + 22 tRNA(Gly), cytoplasmic + 60 tRNA(Lys), cytoplasmic + 21 tRNA(Phe), cytoplasmic + 15 tRNA(Pro), cytoplasmic + 57 tRNA(Ser), cytoplasmic + 25 tRNA(Thr), cytoplasmic + 61 tRNA(Asp), cytoplasmic + 21 s_1583 + 100 s_1591 + KLMA 20682 peptide  (cytoplasm)

16934. r_KLMA_20683_peptide_translation
   1321 ATP + 2642 H2O + 1321 GTP + 44 Val-tRNA(Val) + 33 Ile-tRNA(Ile) + 78 Leu-tRNA(Leu) + 2 Trp-tRNA(Trp) + 17 Met-tRNA(Met) + 3 Cys-tRNA(Cys) + 13 His-tRNA(His) + 13 Tyr-tRNA(Tyr) + 49 Ala-tRNA(Ala) + 35 Asn-tRNA(Asn) + 12 Gln-tRNA(Gln) + 21 Gly-tRNA(Gly) + 62 Lys-tRNA(Lys) + 20 Phe-tRNA(Phe) + 22 Pro-tRNA(Pro) + 42 Ser-tRNA(Ser) + 43 Thr-tRNA(Thr) + 39 Asp-tRNA(Asp) + 38 s_0428 + 74 s_0748 -> 2642 H+ + 1321 ADP + 2642 phosphate + 1321 GDP + 44 tRNA(Val), cytoplasmic + 33 tRNA(Ile), cytoplasmic + 78 tRNA(Leu), cytoplasmic + 2 tRNA(Trp), cytoplasmic + 17 tRNA(Met), cytoplasmic + 3 tRNA(Cys), cytoplasmic + 13 tRNA(His), cytoplasmic + 13 tRNA(Tyr), cytoplasmic + 49 tRNA(Ala), cytoplasmic + 35 tRNA(Asn), cytoplasmic + 12 tRNA(Gln), cytoplasmic + 21 tRNA(Gly), cytoplasmic + 62 tRNA(Lys), cytoplasmic + 20 tRNA(Phe), cytoplasmic + 22 tRNA(Pro), cytoplasmic + 42 tRNA(Ser), cytoplasmic + 43 tRNA(Thr), cytoplasmic + 39 tRNA(Asp), cytoplasmic + 38 s_1583 + 74 s_1591 + KLMA 20683 peptide  (cytoplasm)

16935. r_KLMA_20693_peptide_translation
   1555 ATP + 3110 H2O + 1555 GTP + 32 Val-tRNA(Val) + 43 Ile-tRNA(Ile) + 88 Leu-tRNA(Leu) + 2 Trp-tRNA(Trp) + 18 Met-tRNA(Met) + 3 Cys-tRNA(Cys) + 16 His-tRNA(His) + 18 Tyr-tRNA(Tyr) + 48 Ala-tRNA(Ala) + 22 Asn-tRNA(Asn) + 39 Gln-tRNA(Gln) + 36 Gly-tRNA(Gly) + 89 Lys-tRNA(Lys) + 29 Phe-tRNA(Phe) + 27 Pro-tRNA(Pro) + 60 Ser-tRNA(Ser) + 38 Thr-tRNA(Thr) + 57 Asp-tRNA(Asp) + 37 s_0428 + 75 s_0748 -> 3110 H+ + 1555 ADP + 3110 phosphate + 1555 GDP + 32 tRNA(Val), cytoplasmic + 43 tRNA(Ile), cytoplasmic + 88 tRNA(Leu), cytoplasmic + 2 tRNA(Trp), cytoplasmic + 18 tRNA(Met), cytoplasmic + 3 tRNA(Cys), cytoplasmic + 16 tRNA(His), cytoplasmic + 18 tRNA(Tyr), cytoplasmic + 48 tRNA(Ala), cytoplasmic + 22 tRNA(Asn), cytoplasmic + 39 tRNA(Gln), cytoplasmic + 36 tRNA(Gly), cytoplasmic + 89 tRNA(Lys), cytoplasmic + 29 tRNA(Phe), cytoplasmic + 27 tRNA(Pro), cytoplasmic + 60 tRNA(Ser), cytoplasmic + 38 tRNA(Thr), cytoplasmic + 57 tRNA(Asp), cytoplasmic + 37 s_1583 + 75 s_1591 + KLMA 20693 peptide  (cytoplasm)

16936. r_KLMA_20738_peptide_translation
   441 ATP + 882 H2O + 441 GTP + 6 Val-tRNA(Val) + 8 Ile-tRNA(Ile) + 14 Leu-tRNA(Leu) + 5 Met-tRNA(Met) + 6 His-tRNA(His) + 19 Ala-tRNA(Ala) + 6 Asn-tRNA(Asn) + 15 Gln-tRNA(Gln) + 14 Gly-tRNA(Gly) + 34 Lys-tRNA(Lys) + 6 Phe-tRNA(Phe) + 8 Pro-tRNA(Pro) + 15 Ser-tRNA(Ser) + 13 Thr-tRNA(Thr) + 15 Asp-tRNA(Asp) + 19 s_0428 + 17 s_0748 -> 882 H+ + 441 ADP + 882 phosphate + 441 GDP + 6 tRNA(Val), cytoplasmic + 8 tRNA(Ile), cytoplasmic + 14 tRNA(Leu), cytoplasmic + 5 tRNA(Met), cytoplasmic + 6 tRNA(His), cytoplasmic + 19 tRNA(Ala), cytoplasmic + 6 tRNA(Asn), cytoplasmic + 15 tRNA(Gln), cytoplasmic + 14 tRNA(Gly), cytoplasmic + 34 tRNA(Lys), cytoplasmic + 6 tRNA(Phe), cytoplasmic + 8 tRNA(Pro), cytoplasmic + 15 tRNA(Ser), cytoplasmic + 13 tRNA(Thr), cytoplasmic + 15 tRNA(Asp), cytoplasmic + 19 s_1583 + 17 s_1591 + KLMA 20738 peptide  (cytoplasm)

16937. r_KLMA_20739_peptide_translation
   1023 ATP + 2046 H2O + 1023 GTP + 36 Val-tRNA(Val) + 33 Ile-tRNA(Ile) + 52 Leu-tRNA(Leu) + 3 Trp-tRNA(Trp) + 10 Met-tRNA(Met) + 9 Cys-tRNA(Cys) + 18 His-tRNA(His) + 13 Tyr-tRNA(Tyr) + 30 Ala-tRNA(Ala) + 25 Asn-tRNA(Asn) + 28 Gln-tRNA(Gln) + 28 Gly-tRNA(Gly) + 34 Lys-tRNA(Lys) + 15 Phe-tRNA(Phe) + 14 Pro-tRNA(Pro) + 48 Ser-tRNA(Ser) + 46 Thr-tRNA(Thr) + 28 Asp-tRNA(Asp) + 14 s_0428 + 27 s_0748 -> 2046 H+ + 1023 ADP + 2046 phosphate + 1023 GDP + 36 tRNA(Val), cytoplasmic + 33 tRNA(Ile), cytoplasmic + 52 tRNA(Leu), cytoplasmic + 3 tRNA(Trp), cytoplasmic + 10 tRNA(Met), cytoplasmic + 9 tRNA(Cys), cytoplasmic + 18 tRNA(His), cytoplasmic + 13 tRNA(Tyr), cytoplasmic + 30 tRNA(Ala), cytoplasmic + 25 tRNA(Asn), cytoplasmic + 28 tRNA(Gln), cytoplasmic + 28 tRNA(Gly), cytoplasmic + 34 tRNA(Lys), cytoplasmic + 15 tRNA(Phe), cytoplasmic + 14 tRNA(Pro), cytoplasmic + 48 tRNA(Ser), cytoplasmic + 46 tRNA(Thr), cytoplasmic + 28 tRNA(Asp), cytoplasmic + 14 s_1583 + 27 s_1591 + KLMA 20739 peptide  (cytoplasm)

16938. r_KLMA_20742_peptide_translation
   477 ATP + 954 H2O + 477 GTP + 24 Val-tRNA(Val) + 16 Ile-tRNA(Ile) + 17 Leu-tRNA(Leu) + 7 Met-tRNA(Met) + Cys-tRNA(Cys) + 3 His-tRNA(His) + 7 Tyr-tRNA(Tyr) + 26 Ala-tRNA(Ala) + 6 Asn-tRNA(Asn) + 5 Gln-tRNA(Gln) + 17 Gly-tRNA(Gly) + 20 Lys-tRNA(Lys) + 8 Phe-tRNA(Phe) + 9 Pro-tRNA(Pro) + 11 Ser-tRNA(Ser) + 11 Thr-tRNA(Thr) + 8 Asp-tRNA(Asp) + 19 s_0428 + 23 s_0748 -> 954 H+ + 477 ADP + 954 phosphate + 477 GDP + 24 tRNA(Val), cytoplasmic + 16 tRNA(Ile), cytoplasmic + 17 tRNA(Leu), cytoplasmic + 7 tRNA(Met), cytoplasmic + tRNA(Cys), cytoplasmic + 3 tRNA(His), cytoplasmic + 7 tRNA(Tyr), cytoplasmic + 26 tRNA(Ala), cytoplasmic + 6 tRNA(Asn), cytoplasmic + 5 tRNA(Gln), cytoplasmic + 17 tRNA(Gly), cytoplasmic + 20 tRNA(Lys), cytoplasmic + 8 tRNA(Phe), cytoplasmic + 9 tRNA(Pro), cytoplasmic + 11 tRNA(Ser), cytoplasmic + 11 tRNA(Thr), cytoplasmic + 8 tRNA(Asp), cytoplasmic + 19 s_1583 + 23 s_1591 + KLMA 20742 peptide  (cytoplasm)

16939. r_KLMA_20760_peptide_translation
   2287 ATP + 4574 H2O + 2287 GTP + 75 Val-tRNA(Val) + 76 Ile-tRNA(Ile) + 119 Leu-tRNA(Leu) + 11 Trp-tRNA(Trp) + 24 Met-tRNA(Met) + 12 Cys-tRNA(Cys) + 20 His-tRNA(His) + 25 Tyr-tRNA(Tyr) + 74 Ala-tRNA(Ala) + 62 Asn-tRNA(Asn) + 49 Gln-tRNA(Gln) + 64 Gly-tRNA(Gly) + 79 Lys-tRNA(Lys) + 37 Phe-tRNA(Phe) + 53 Pro-tRNA(Pro) + 82 Ser-tRNA(Ser) + 49 Thr-tRNA(Thr) + 73 Asp-tRNA(Asp) + 52 s_0428 + 107 s_0748 -> 4574 H+ + 2287 ADP + 4574 phosphate + 2287 GDP + 75 tRNA(Val), cytoplasmic + 76 tRNA(Ile), cytoplasmic + 119 tRNA(Leu), cytoplasmic + 11 tRNA(Trp), cytoplasmic + 24 tRNA(Met), cytoplasmic + 12 tRNA(Cys), cytoplasmic + 20 tRNA(His), cytoplasmic + 25 tRNA(Tyr), cytoplasmic + 74 tRNA(Ala), cytoplasmic + 62 tRNA(Asn), cytoplasmic + 49 tRNA(Gln), cytoplasmic + 64 tRNA(Gly), cytoplasmic + 79 tRNA(Lys), cytoplasmic + 37 tRNA(Phe), cytoplasmic + 53 tRNA(Pro), cytoplasmic + 82 tRNA(Ser), cytoplasmic + 49 tRNA(Thr), cytoplasmic + 73 tRNA(Asp), cytoplasmic + 52 s_1583 + 107 s_1591 + KLMA 20760 peptide  (cytoplasm)

16940. r_KLMA_20762_peptide_translation
   215 ATP + 430 H2O + 215 GTP + 5 Val-tRNA(Val) + Ile-tRNA(Ile) + 7 Leu-tRNA(Leu) + 3 Met-tRNA(Met) + 5 Cys-tRNA(Cys) + 4 His-tRNA(His) + 4 Tyr-tRNA(Tyr) + 7 Ala-tRNA(Ala) + Asn-tRNA(Asn) + 10 Gln-tRNA(Gln) + 9 Gly-tRNA(Gly) + 23 Lys-tRNA(Lys) + 4 Phe-tRNA(Phe) + Pro-tRNA(Pro) + 4 Ser-tRNA(Ser) + 8 Thr-tRNA(Thr) + Asp-tRNA(Asp) + 7 s_0428 + 3 s_0748 -> 430 H+ + 215 ADP + 430 phosphate + 215 GDP + 5 tRNA(Val), cytoplasmic + tRNA(Ile), cytoplasmic + 7 tRNA(Leu), cytoplasmic + 3 tRNA(Met), cytoplasmic + 5 tRNA(Cys), cytoplasmic + 4 tRNA(His), cytoplasmic + 4 tRNA(Tyr), cytoplasmic + 7 tRNA(Ala), cytoplasmic + tRNA(Asn), cytoplasmic + 10 tRNA(Gln), cytoplasmic + 9 tRNA(Gly), cytoplasmic + 23 tRNA(Lys), cytoplasmic + 4 tRNA(Phe), cytoplasmic + tRNA(Pro), cytoplasmic + 4 tRNA(Ser), cytoplasmic + 8 tRNA(Thr), cytoplasmic + tRNA(Asp), cytoplasmic + 7 s_1583 + 3 s_1591 + KLMA 20762 peptide  (cytoplasm)

16941. r_KLMA_20783_peptide_translation
   231 ATP + 462 H2O + 231 GTP + 12 Val-tRNA(Val) + 6 Ile-tRNA(Ile) + 7 Leu-tRNA(Leu) + Trp-tRNA(Trp) + 4 Met-tRNA(Met) + Cys-tRNA(Cys) + 2 His-tRNA(His) + 6 Tyr-tRNA(Tyr) + 6 Ala-tRNA(Ala) + 7 Asn-tRNA(Asn) + 3 Gln-tRNA(Gln) + 8 Gly-tRNA(Gly) + 11 Lys-tRNA(Lys) + 5 Phe-tRNA(Phe) + 6 Pro-tRNA(Pro) + 13 Ser-tRNA(Ser) + 3 Thr-tRNA(Thr) + 9 s_0428 + 5 s_0748 -> 462 H+ + 231 ADP + 462 phosphate + 231 GDP + 12 tRNA(Val), cytoplasmic + 6 tRNA(Ile), cytoplasmic + 7 tRNA(Leu), cytoplasmic + tRNA(Trp), cytoplasmic + 4 tRNA(Met), cytoplasmic + tRNA(Cys), cytoplasmic + 2 tRNA(His), cytoplasmic + 6 tRNA(Tyr), cytoplasmic + 6 tRNA(Ala), cytoplasmic + 7 tRNA(Asn), cytoplasmic + 3 tRNA(Gln), cytoplasmic + 8 tRNA(Gly), cytoplasmic + 11 tRNA(Lys), cytoplasmic + 5 tRNA(Phe), cytoplasmic + 6 tRNA(Pro), cytoplasmic + 13 tRNA(Ser), cytoplasmic + 3 tRNA(Thr), cytoplasmic + 9 s_1583 + 5 s_1591 + KLMA 20783 peptide  (cytoplasm)

16942. r_KLMA_20810_peptide_translation
   1713 ATP + 3426 H2O + 1713 GTP + 62 Val-tRNA(Val) + 54 Ile-tRNA(Ile) + 102 Leu-tRNA(Leu) + 11 Trp-tRNA(Trp) + 13 Met-tRNA(Met) + 9 Cys-tRNA(Cys) + 17 His-tRNA(His) + 26 Tyr-tRNA(Tyr) + 34 Ala-tRNA(Ala) + 70 Asn-tRNA(Asn) + 34 Gln-tRNA(Gln) + 33 Gly-tRNA(Gly) + 60 Lys-tRNA(Lys) + 38 Phe-tRNA(Phe) + 29 Pro-tRNA(Pro) + 93 Ser-tRNA(Ser) + 63 Thr-tRNA(Thr) + 49 Asp-tRNA(Asp) + 18 s_0428 + 41 s_0748 -> 3426 H+ + 1713 ADP + 3426 phosphate + 1713 GDP + 62 tRNA(Val), cytoplasmic + 54 tRNA(Ile), cytoplasmic + 102 tRNA(Leu), cytoplasmic + 11 tRNA(Trp), cytoplasmic + 13 tRNA(Met), cytoplasmic + 9 tRNA(Cys), cytoplasmic + 17 tRNA(His), cytoplasmic + 26 tRNA(Tyr), cytoplasmic + 34 tRNA(Ala), cytoplasmic + 70 tRNA(Asn), cytoplasmic + 34 tRNA(Gln), cytoplasmic + 33 tRNA(Gly), cytoplasmic + 60 tRNA(Lys), cytoplasmic + 38 tRNA(Phe), cytoplasmic + 29 tRNA(Pro), cytoplasmic + 93 tRNA(Ser), cytoplasmic + 63 tRNA(Thr), cytoplasmic + 49 tRNA(Asp), cytoplasmic + 18 s_1583 + 41 s_1591 + KLMA 20810 peptide  (cytoplasm)

16943. r_KLMA_30059_peptide_translation
   2971 ATP + 5942 H2O + 2971 GTP + 76 Val-tRNA(Val) + 98 Ile-tRNA(Ile) + 182 Leu-tRNA(Leu) + 7 Trp-tRNA(Trp) + 33 Met-tRNA(Met) + 19 Cys-tRNA(Cys) + 20 His-tRNA(His) + 45 Tyr-tRNA(Tyr) + 81 Ala-tRNA(Ala) + 63 Asn-tRNA(Asn) + 42 Gln-tRNA(Gln) + 78 Gly-tRNA(Gly) + 84 Lys-tRNA(Lys) + 72 Phe-tRNA(Phe) + 54 Pro-tRNA(Pro) + 150 Ser-tRNA(Ser) + 82 Thr-tRNA(Thr) + 97 Asp-tRNA(Asp) + 59 s_0428 + 143 s_0748 -> 5942 H+ + 2971 ADP + 5942 phosphate + 2971 GDP + 76 tRNA(Val), cytoplasmic + 98 tRNA(Ile), cytoplasmic + 182 tRNA(Leu), cytoplasmic + 7 tRNA(Trp), cytoplasmic + 33 tRNA(Met), cytoplasmic + 19 tRNA(Cys), cytoplasmic + 20 tRNA(His), cytoplasmic + 45 tRNA(Tyr), cytoplasmic + 81 tRNA(Ala), cytoplasmic + 63 tRNA(Asn), cytoplasmic + 42 tRNA(Gln), cytoplasmic + 78 tRNA(Gly), cytoplasmic + 84 tRNA(Lys), cytoplasmic + 72 tRNA(Phe), cytoplasmic + 54 tRNA(Pro), cytoplasmic + 150 tRNA(Ser), cytoplasmic + 82 tRNA(Thr), cytoplasmic + 97 tRNA(Asp), cytoplasmic + 59 s_1583 + 143 s_1591 + KLMA 30059 peptide  (cytoplasm)

16944. r_KLMA_30060_peptide_translation
   475 ATP + 950 H2O + 475 GTP + 20 Val-tRNA(Val) + 12 Ile-tRNA(Ile) + 22 Leu-tRNA(Leu) + 2 Trp-tRNA(Trp) + 5 Met-tRNA(Met) + 3 Cys-tRNA(Cys) + 2 His-tRNA(His) + 8 Tyr-tRNA(Tyr) + 16 Ala-tRNA(Ala) + 7 Asn-tRNA(Asn) + 5 Gln-tRNA(Gln) + 13 Gly-tRNA(Gly) + 27 Lys-tRNA(Lys) + 9 Phe-tRNA(Phe) + 11 Pro-tRNA(Pro) + 15 Ser-tRNA(Ser) + 13 Thr-tRNA(Thr) + 12 Asp-tRNA(Asp) + 13 s_0428 + 22 s_0748 -> 950 H+ + 475 ADP + 950 phosphate + 475 GDP + 20 tRNA(Val), cytoplasmic + 12 tRNA(Ile), cytoplasmic + 22 tRNA(Leu), cytoplasmic + 2 tRNA(Trp), cytoplasmic + 5 tRNA(Met), cytoplasmic + 3 tRNA(Cys), cytoplasmic + 2 tRNA(His), cytoplasmic + 8 tRNA(Tyr), cytoplasmic + 16 tRNA(Ala), cytoplasmic + 7 tRNA(Asn), cytoplasmic + 5 tRNA(Gln), cytoplasmic + 13 tRNA(Gly), cytoplasmic + 27 tRNA(Lys), cytoplasmic + 9 tRNA(Phe), cytoplasmic + 11 tRNA(Pro), cytoplasmic + 15 tRNA(Ser), cytoplasmic + 13 tRNA(Thr), cytoplasmic + 12 tRNA(Asp), cytoplasmic + 13 s_1583 + 22 s_1591 + KLMA 30060 peptide  (cytoplasm)

16945. r_KLMA_30066_peptide_translation
   279 ATP + 558 H2O + 279 GTP + 17 Val-tRNA(Val) + 6 Ile-tRNA(Ile) + 11 Leu-tRNA(Leu) + 4 Trp-tRNA(Trp) + 2 Met-tRNA(Met) + 2 Tyr-tRNA(Tyr) + 19 Ala-tRNA(Ala) + 3 Asn-tRNA(Asn) + 7 Gln-tRNA(Gln) + 8 Gly-tRNA(Gly) + 16 Lys-tRNA(Lys) + 3 Phe-tRNA(Phe) + 4 Pro-tRNA(Pro) + 10 Ser-tRNA(Ser) + 8 Thr-tRNA(Thr) + 4 Asp-tRNA(Asp) + 10 s_0428 + 5 s_0748 -> 558 H+ + 279 ADP + 558 phosphate + 279 GDP + 17 tRNA(Val), cytoplasmic + 6 tRNA(Ile), cytoplasmic + 11 tRNA(Leu), cytoplasmic + 4 tRNA(Trp), cytoplasmic + 2 tRNA(Met), cytoplasmic + 2 tRNA(Tyr), cytoplasmic + 19 tRNA(Ala), cytoplasmic + 3 tRNA(Asn), cytoplasmic + 7 tRNA(Gln), cytoplasmic + 8 tRNA(Gly), cytoplasmic + 16 tRNA(Lys), cytoplasmic + 3 tRNA(Phe), cytoplasmic + 4 tRNA(Pro), cytoplasmic + 10 tRNA(Ser), cytoplasmic + 8 tRNA(Thr), cytoplasmic + 4 tRNA(Asp), cytoplasmic + 10 s_1583 + 5 s_1591 + KLMA 30066 peptide  (cytoplasm)

16946. r_KLMA_30083_peptide_translation
   415 ATP + 830 H2O + 415 GTP + 14 Val-tRNA(Val) + 6 Ile-tRNA(Ile) + 22 Leu-tRNA(Leu) + 4 Trp-tRNA(Trp) + 4 Met-tRNA(Met) + His-tRNA(His) + 4 Tyr-tRNA(Tyr) + 11 Ala-tRNA(Ala) + 10 Asn-tRNA(Asn) + 9 Gln-tRNA(Gln) + 10 Gly-tRNA(Gly) + 26 Lys-tRNA(Lys) + 2 Phe-tRNA(Phe) + 13 Pro-tRNA(Pro) + 14 Ser-tRNA(Ser) + 15 Thr-tRNA(Thr) + 12 Asp-tRNA(Asp) + 11 s_0428 + 19 s_0748 -> 830 H+ + 415 ADP + 830 phosphate + 415 GDP + 14 tRNA(Val), cytoplasmic + 6 tRNA(Ile), cytoplasmic + 22 tRNA(Leu), cytoplasmic + 4 tRNA(Trp), cytoplasmic + 4 tRNA(Met), cytoplasmic + tRNA(His), cytoplasmic + 4 tRNA(Tyr), cytoplasmic + 11 tRNA(Ala), cytoplasmic + 10 tRNA(Asn), cytoplasmic + 9 tRNA(Gln), cytoplasmic + 10 tRNA(Gly), cytoplasmic + 26 tRNA(Lys), cytoplasmic + 2 tRNA(Phe), cytoplasmic + 13 tRNA(Pro), cytoplasmic + 14 tRNA(Ser), cytoplasmic + 15 tRNA(Thr), cytoplasmic + 12 tRNA(Asp), cytoplasmic + 11 s_1583 + 19 s_1591 + KLMA 30083 peptide  (cytoplasm)

16947. r_KLMA_30115_peptide_translation
   655 ATP + 1310 H2O + 655 GTP + 31 Val-tRNA(Val) + 16 Ile-tRNA(Ile) + 25 Leu-tRNA(Leu) + 11 Trp-tRNA(Trp) + 6 Met-tRNA(Met) + Cys-tRNA(Cys) + 8 His-tRNA(His) + 9 Tyr-tRNA(Tyr) + 32 Ala-tRNA(Ala) + 20 Asn-tRNA(Asn) + 9 Gln-tRNA(Gln) + 23 Gly-tRNA(Gly) + 16 Lys-tRNA(Lys) + 11 Phe-tRNA(Phe) + 8 Pro-tRNA(Pro) + 32 Ser-tRNA(Ser) + 19 Thr-tRNA(Thr) + 23 Asp-tRNA(Asp) + 13 s_0428 + 14 s_0748 -> 1310 H+ + 655 ADP + 1310 phosphate + 655 GDP + 31 tRNA(Val), cytoplasmic + 16 tRNA(Ile), cytoplasmic + 25 tRNA(Leu), cytoplasmic + 11 tRNA(Trp), cytoplasmic + 6 tRNA(Met), cytoplasmic + tRNA(Cys), cytoplasmic + 8 tRNA(His), cytoplasmic + 9 tRNA(Tyr), cytoplasmic + 32 tRNA(Ala), cytoplasmic + 20 tRNA(Asn), cytoplasmic + 9 tRNA(Gln), cytoplasmic + 23 tRNA(Gly), cytoplasmic + 16 tRNA(Lys), cytoplasmic + 11 tRNA(Phe), cytoplasmic + 8 tRNA(Pro), cytoplasmic + 32 tRNA(Ser), cytoplasmic + 19 tRNA(Thr), cytoplasmic + 23 tRNA(Asp), cytoplasmic + 13 s_1583 + 14 s_1591 + KLMA 30115 peptide  (cytoplasm)